Bacterial chemotaxis - Janthinobacterium sp. 1_2014MBL_MicDiv
KEGG pathway jaz02030
Organism: Janthinobacterium sp. 1_2014MBL_MicDiv (Prokaryotes > Bacteria > Betaproteobacteria > Janthinobacterium)
The steps and any description are KEGG's general ones. This genome's genes are matched to them by orthology.
Class: Cellular Processes > Cell motility

[Interactions and regulation (reference wiring, genes placed by orthology)]
  YQ44_17515 [cheA]/YQ44_05570 [cheA] activates YQ44_17485 [cheY] group (YQ44_17485 [cheY], YQ44_17520 [cheY], YQ44_19925 [cheY], YQ44_00630 [cheY], YQ44_05030 [cheY]), YQ44_17490 [cheB] group (YQ44_17490 [cheB], YQ44_05445 [cheB], YQ44_14910 [cheB], YQ44_07435 [cheBR]) and YQ44_04900 [cheV] by phosphorylation.
  YQ44_17490 [cheB] group activates and inhibits YQ44_03265 [mcp] group (YQ44_03265 [mcp], YQ44_08550 [mcp], YQ44_06905 [mcp], YQ44_27885 [mcp], YQ44_09330 [mcp], YQ44_06305 [mcp], YQ44_15940 [mcp], YQ44_25125 [mcp], YQ44_01980 [mcp], YQ44_07105 [mcp], YQ44_11715 [mcp], YQ44_21450 [mcp], YQ44_07755 [mcp], YQ44_26575 [mcp], YQ44_12905 [mcp], YQ44_27855 [mcp], YQ44_04875 [mcp], YQ44_14835 [mcp], YQ44_14840 [mcp], YQ44_15365 [mcp], YQ44_17505 [mcp], YQ44_08020 [mcp], YQ44_27930 [tsr], YQ44_12345 [tsr]) and YQ44_17665 [aer]/YQ44_26890 [aer]/YQ44_23970 [aer] by demethylation.
  YQ44_17665 [aer]/YQ44_26890 [aer]/YQ44_23970 [aer] activates the complex of YQ44_11700 [cheW] group (YQ44_11700 [cheW], YQ44_07520 [cheW], YQ44_17510 [cheW], YQ44_14845 [cheW]) + YQ44_17515 [cheA]/YQ44_05570 [cheA].
  YQ44_03265 [mcp] group activates the complex of YQ44_11700 [cheW] group + YQ44_17515 [cheA]/YQ44_05570 [cheA].
  YQ44_17485 [cheY] group acts indirectly on the complex of YQ44_15110 [fliN]/YQ44_04695 [fliN] + fliM/YQ44_15115 [fliM] + fliG.
  YQ44_17485 [cheY] group dissociates from YQ44_05025 [cheC].
  YQ44_05025 [cheC] binds YQ44_11705 [cheD]/YQ44_17495 [cheD].
  YQ44_11705 [cheD]/YQ44_17495 [cheD] activates YQ44_03265 [mcp] group and YQ44_17665 [aer]/YQ44_26890 [aer]/YQ44_23970 [aer].
  The complex of YQ44_15110 [fliN]/YQ44_04695 [fliN] + fliM/YQ44_15115 [fliM] + fliG acts indirectly on the complex of motC group (motC, YQ44_07655 [motA], YQ44_17535 [motA], YQ44_15180 [motA]) + YQ44_17530 [motB]/YQ44_15185 [motB]/YQ44_04575 [motB].
  YQ44_11710 [cheR] group (YQ44_11710 [cheR], YQ44_11960 [cheR], YQ44_17500 [cheR], YQ44_05440 [cheR], YQ44_07435 [cheBR]) activates and inhibits YQ44_03265 [mcp] group and YQ44_17665 [aer]/YQ44_26890 [aer]/YQ44_23970 [aer] by methylation.
  YQ44_05565 [cheZ] inhibits YQ44_17485 [cheY] group by dephosphorylation.
  YQ44_15110 [fliN]/YQ44_04695 [fliN] inhibits YQ44_17485 [cheY] group by dephosphorylation.
  Maltose activates malE.
  D-Ribose activates YQ44_11790 [rbsB] group (YQ44_11790 [rbsB], YQ44_02570 [rbsB], YQ44_25750 [rbsB], YQ44_27620 [rbsB]).
  Serine activates YQ44_27930 [tsr]/YQ44_12345 [tsr].
  YQ44_27930 [tsr]/YQ44_12345 [tsr] activates the complex of YQ44_11700 [cheW] group + YQ44_17515 [cheA]/YQ44_05570 [cheA].

[Genes]
  YQ44_03265: chemotaxis protein [K03406]
  YQ44_08550: chemotaxis protein [K03406]
  YQ44_06905: membrane protein [K03406]
  YQ44_27885: chemotaxis protein [K03406]
  YQ44_09330: chemotaxis protein [K03406]
  YQ44_06305: chemotaxis protein [K03406]
  YQ44_15940: chemotaxis protein [K03406]
  YQ44_25125: chemotaxis protein [K03406]
  YQ44_01980: chemotaxis protein [K03406]
  YQ44_07105: chemotaxis protein [K03406]
  YQ44_11715: chemotaxis protein [K03406]
  YQ44_21450: chemotaxis protein [K03406]
  YQ44_07755: membrane protein [K03406]
  YQ44_26575: chemotaxis protein [K03406]
  YQ44_12905: chemotaxis protein [K03406]
  YQ44_27855: chemotaxis protein [K03406]
  YQ44_04875: membrane protein [K03406]
  YQ44_14835: membrane protein [K03406]
  YQ44_14840: membrane protein [K03406]
  YQ44_15365: chemotaxis protein [K03406]
  YQ44_17505: chemotaxis protein [K03406]
  YQ44_08020: membrane protein [K03406]
  YQ44_27930: membrane protein [K05874]
  YQ44_12345: chemotaxis protein [K05874]
  YQ44_17665: chemotaxis protein [K03776]
  YQ44_26890: chemotaxis protein [K03776]
  YQ44_23970: chemotaxis protein [K03776]
  malE (YQ44_16460): sugar ABC transporter substrate-binding protein [K10108]
  YQ44_11790: transcriptional regulator [K10439]
  YQ44_02570: LacI family transcriptional regulator [K10439]
  YQ44_25750: ABC transporter substrate-binding protein [K10439]
  YQ44_27620: LacI family transcriptional regulator [K10439]
  YQ44_17515: chemotaxis protein [K03407; EC 2.7.13.3]
  YQ44_05570: chemotaxis protein CheA [K03407; EC 2.7.13.3]
  YQ44_11700: chemotaxis protein CheW [K03408]
  YQ44_07520: chemotaxis protein CheW [K03408]
  YQ44_17510: chemotaxis protein CheW [K03408]
  YQ44_14845: chemotaxis protein CheW [K03408]
  YQ44_17485: chemotaxis protein CheY [K03413]
  YQ44_17520: Fis family transcriptional regulator [K03413]
  YQ44_19925: response regulator receiver protein [K03413]
  YQ44_00630: chemotaxis protein CheY [K03413]
  YQ44_05030: chemotaxis protein [K03413]
  YQ44_05025: chemotaxis protein CheC [K03410]
  YQ44_05565: chemotaxis protein CheZ [K03414]
  YQ44_17490: chemotaxis protein [K03412; EC 3.1.1.61, 3.5.1.44]
  YQ44_05445: chemotaxis protein CheB [K03412; EC 3.1.1.61, 3.5.1.44]
  YQ44_14910: hypothetical protein [K03412; EC 3.1.1.61, 3.5.1.44]
  YQ44_07435: chemotaxis protein CheB [K13924; EC 2.1.1.80, 3.1.1.61]
  YQ44_04900: chemotaxis protein CheV [K03415]
  YQ44_11705: hypothetical protein [K03411; EC 3.5.1.44]
  YQ44_17495: chemotaxis protein CheD [K03411; EC 3.5.1.44]
  YQ44_11710: chemotaxis protein [K00575; EC 2.1.1.80]
  YQ44_11960: chemotaxis protein CheR [K00575; EC 2.1.1.80]
  YQ44_17500: chemotaxis protein CheR [K00575; EC 2.1.1.80]
  YQ44_05440: chemotaxis protein CheR [K00575; EC 2.1.1.80]
  fliG (YQ44_15130): flagellar motor switch protein G [K02410]
  fliG (YQ44_04730): flagellar motor switch protein G [K02410]
  YQ44_15115: surface presentation of antigens (SPOA) protein [K02416]
  fliM (YQ44_04700): flagellar motor switch protein FliM [K02416]
  YQ44_15110: flagellar motor switch protein FliN [K02417]
  YQ44_04695: flagellar motor switch protein FliN [K02417]
  YQ44_07655: flagellar motor protein MotA [K02556]
  YQ44_17535: flagellar motor protein MotA [K02556]
  YQ44_15180: chemotaxis protein [K02556]
  motC (YQ44_04570): flagellar motor protein [K02556]
  YQ44_17530: flagellar motor protein MotB [K02557]
  YQ44_15185: histidine kinase [K02557]
  YQ44_04575: flagellar motor protein MotD [K02557]
